One subsystem of E. coli iAF1260 (cslavenc/allofbiologyateth), a genome-scale metabolic model of Escherichia coli str. K-12 substr. MG1655: 225 reactions and 20 genes (part 1 of 2).

1. aldose reductase (acetol)
   Acetol + H+ + Nicotinamide adenine dinucleotide - reduced => (R)-Propane-1,2-diol + Nicotinamide adenine dinucleotide  (cytosol)
   Genes: gldA [b3945]

2. Glycerophosphodiester phosphodiesterase (Glycerophosphocholine), EC 3.1.4.46
   sn-Glycero-3-phosphocholine + H2O => Choline + Glycerol 3-phosphate + H+  (cytosol)
   Genes: ugpQ [b3449]

3. glycerol-3-phosphate acyltransferase (C12:0), EC 2.3.1.15
   Dodecanoyl-ACP (n-C12:0ACP) + Glycerol 3-phosphate => 1-dodecanoyl-sn-glycerol 3-phosphate + acyl carrier protein  (cytosol)
   Genes: plsB [b4041]

4. _1-tetradecanoyl-sn-glycerol 3-phosphate O-acyltransferase (n-C12:0), EC 2.3.1.51
   1-dodecanoyl-sn-glycerol 3-phosphate + Dodecanoyl-ACP (n-C12:0ACP) => acyl carrier protein + 1,2-didodecanoyl-sn-glycerol 3-phosphate  (cytosol)
   Genes: plsC [b3018]

5. CDP-diacylglycerol synthetase (n-C12:0), EC 2.7.7.41
   CTP + H+ + 1,2-didodecanoyl-sn-glycerol 3-phosphate => CDP-1,2-didodecanoylglycerol + Diphosphate  (cytosol)
   Genes: cdsA [b0175]

6. CDP-Diacylglycerol pyrophostatase (n-C12:0), EC 3.6.1.26
   CDP-1,2-didodecanoylglycerol + H2O => CMP + 2 H+ + 1,2-didodecanoyl-sn-glycerol 3-phosphate  (cytosol)
   Genes: cdh [b3918]

7. Phosphatidate phosphatase (n-C12:0), EC 3.1.3.4
   H2O + 1,2-didodecanoyl-sn-glycerol 3-phosphate => 1,2-Diacyl-sn-glycerol (didodecanoyl, n-C12:0) + Phosphate  (cytosol)
   Genes: pgpB [b1278]

8. diacylglycerol kinase (n-C12:0), EC 2.7.1.107
   1,2-Diacyl-sn-glycerol (didodecanoyl, n-C12:0) + ATP => ADP + H+ + 1,2-didodecanoyl-sn-glycerol 3-phosphate  (cytosol)
   Genes: dgkA [b4042]

9. Phosphatidylglycerol synthase (n-C12:0), EC 2.7.8.5
   CDP-1,2-didodecanoylglycerol + Glycerol 3-phosphate => CMP + H+ + Phosphatidylglycerophosphate (didodecanoyl, n-C12:0)  (cytosol)
   Genes: pgsA [b1912]

10. phosphatidylglycerol phosphate phosphatase (n-C14:0), EC 3.1.3.27
   H2O + Phosphatidylglycerophosphate (didodecanoyl, n-C12:0) => Phosphatidylglycerol (didodecanoyl, n-C12:0) + Phosphate  (cytosol)
   Genes: (pgpA [b0418]) or (pgpB [b1278])

11. Lysophospholipase L2 (acyltransferase, 2-acyl-glycerophosphoethanolamine, n-C12:0)
   2-Acyl-sn-glycero-3-phosphoethanolamine (n-C12:0) + Phosphatidylglycerol (didodecanoyl, n-C12:0) => acyl phosphatidylglycerol (n-C12:0) + sn-Glycero-3-phosphoethanolamine  (cytosol)
   Genes: pldB [b3825]

12. Glycerophosphodiester phosphodiesterase (Glycerophosphoethanolamine), EC 3.1.4.46
   sn-Glycero-3-phosphoethanolamine + H2O => Ethanolamine + Glycerol 3-phosphate + H+  (cytosol)
   Genes: ugpQ [b3449]

13. glycerol-3-phosphate acyltransferase (C14:0), EC 2.3.1.15
   Glycerol 3-phosphate + Myristoyl-ACP (n-C14:0ACP) => 1-tetradecanoyl-sn-glycerol 3-phosphate + acyl carrier protein  (cytosol)
   Genes: plsB [b4041]

14. _1-tetradecanoyl-sn-glycerol 3-phosphate O-acyltransferase (n-C14:0), EC 2.3.1.51
   1-tetradecanoyl-sn-glycerol 3-phosphate + Myristoyl-ACP (n-C14:0ACP) => acyl carrier protein + 1,2-ditetradecanoyl-sn-glycerol 3-phosphate  (cytosol)
   Genes: plsC [b3018]

15. CDP-diacylglycerol synthetase (n-C14:0), EC 2.7.7.41
   CTP + H+ + 1,2-ditetradecanoyl-sn-glycerol 3-phosphate => CDP-1,2-ditetradecanoylglycerol + Diphosphate  (cytosol)
   Genes: cdsA [b0175]

16. CDP-Diacylglycerol pyrophostatase (n-C14:0), EC 3.6.1.26
   CDP-1,2-ditetradecanoylglycerol + H2O => CMP + 2 H+ + 1,2-ditetradecanoyl-sn-glycerol 3-phosphate  (cytosol)
   Genes: cdh [b3918]

17. Phosphatidate phosphatase (n-C14:0), EC 3.1.3.4
   H2O + 1,2-ditetradecanoyl-sn-glycerol 3-phosphate => 1,2-Diacyl-sn-glycerol (ditetradecanoyl, n-C14:0) + Phosphate  (cytosol)
   Genes: pgpB [b1278]

18. diacylglycerol kinase (n-C14:0), EC 2.7.1.107
   1,2-Diacyl-sn-glycerol (ditetradecanoyl, n-C14:0) + ATP => ADP + H+ + 1,2-ditetradecanoyl-sn-glycerol 3-phosphate  (cytosol)
   Genes: dgkA [b4042]

19. Phosphatidylglycerol synthase (n-C14:0), EC 2.7.8.5
   CDP-1,2-ditetradecanoylglycerol + Glycerol 3-phosphate => CMP + H+ + Phosphatidylglycerophosphate (ditetradecanoyl, n-C14:0)  (cytosol)
   Genes: pgsA [b1912]

20. phosphatidylglycerol phosphate phosphatase (n-C14:0), EC 3.1.3.27
   H2O + Phosphatidylglycerophosphate (ditetradecanoyl, n-C14:0) => Phosphatidylglycerol (ditetradecanoyl, n-C14:0) + Phosphate  (cytosol)
   Genes: (pgpA [b0418]) or (pgpB [b1278])

21. Lysophospholipase L2 (acyltransferase, 2-acyl-glycerophosphoethanolamine, n-C14:0)
   2-Acyl-sn-glycero-3-phosphoethanolamine (n-C14:0) + Phosphatidylglycerol (ditetradecanoyl, n-C14:0) => acyl phosphatidylglycerol (n-C14:0) + sn-Glycero-3-phosphoethanolamine  (cytosol)
   Genes: pldB [b3825]

22. Lysophospholipase L2 (acyltransferase, 2-acyl-glycerophosphoglycerol, n-C14:0)
   2-Acyl-sn-glycero-3-phosphoglycerol (n-C14:0) + Phosphatidylglycerol (ditetradecanoyl, n-C14:0) => acyl phosphatidylglycerol (n-C14:0) + Glycerophosphoglycerol  (cytosol)
   Genes: pldB [b3825]

23. Glycerophosphodiester phosphodiesterase (Glycerophosphoglycerol), EC 3.1.4.46
   Glycerophosphoglycerol + H2O => Glycerol + Glycerol 3-phosphate + H+  (cytosol)
   Genes: ugpQ [b3449]

24. glycerol-3-phosphate acyltransferase (C14:1), EC 2.3.1.15
   Glycerol 3-phosphate + cis-tetradec-7-enoyl-[acyl-carrier protein] (n-C14:1) => 1-tetradec-7-enoyl-sn-glycerol 3-phosphate + acyl carrier protein  (cytosol)
   Genes: plsB [b4041]

25. _1-tetradec-7-enoyl-sn-glycerol 3-phosphate O-acyltransferase (n-C14:1), EC 2.3.1.51
   1-tetradec-7-enoyl-sn-glycerol 3-phosphate + cis-tetradec-7-enoyl-[acyl-carrier protein] (n-C14:1) => acyl carrier protein + 1,2-ditetradec-7-enoyl-sn-glycerol 3-phosphate  (cytosol)
   Genes: plsC [b3018]

26. CDP-diacylglycerol synthetase (n-C14:1), EC 2.7.7.41
   CTP + H+ + 1,2-ditetradec-7-enoyl-sn-glycerol 3-phosphate => CDP-1,2-ditetradec-7-enoylglycerol + Diphosphate  (cytosol)
   Genes: cdsA [b0175]

27. CDP-Diacylglycerol pyrophostatase (n-C14:1), EC 3.6.1.26
   CDP-1,2-ditetradec-7-enoylglycerol + H2O => CMP + 2 H+ + 1,2-ditetradec-7-enoyl-sn-glycerol 3-phosphate  (cytosol)
   Genes: cdh [b3918]

28. Phosphatidate phosphatase (n-C14:1), EC 3.1.3.4
   H2O + 1,2-ditetradec-7-enoyl-sn-glycerol 3-phosphate => 1,2-Diacyl-sn-glycerol (ditetradec-7-enoyl, n-C14:1) + Phosphate  (cytosol)
   Genes: pgpB [b1278]

29. diacylglycerol kinase (n-C14:1), EC 2.7.1.107
   1,2-Diacyl-sn-glycerol (ditetradec-7-enoyl, n-C14:1) + ATP => ADP + H+ + 1,2-ditetradec-7-enoyl-sn-glycerol 3-phosphate  (cytosol)
   Genes: dgkA [b4042]

30. Phosphatidylglycerol synthase (n-C14:1), EC 2.7.8.5
   CDP-1,2-ditetradec-7-enoylglycerol + Glycerol 3-phosphate => CMP + H+ + Phosphatidylglycerophosphate (ditetradec-7-enoyl, n-C14:1)  (cytosol)
   Genes: pgsA [b1912]

31. phosphatidylglycerol phosphate phosphatase (n-C14:1), EC 3.1.3.27
   H2O + Phosphatidylglycerophosphate (ditetradec-7-enoyl, n-C14:1) => Phosphatidylglycerol (ditetradec-7-enoyl, n-C14:1) + Phosphate  (cytosol)
   Genes: (pgpA [b0418]) or (pgpB [b1278])

32. Lysophospholipase L2 (acyltransferase, 2-acyl-glycerophosphoethanolamine, n-C14:1)
   2-Acyl-sn-glycero-3-phosphoethanolamine (n-C14:1) + Phosphatidylglycerol (ditetradec-7-enoyl, n-C14:1) => acyl phosphatidylglycerol (n-C14:1) + sn-Glycero-3-phosphoethanolamine  (cytosol)
   Genes: pldB [b3825]

33. Lysophospholipase L2 (acyltransferase, 2-acyl-glycerophosphoglycerol, n-C14:1)
   2-Acyl-sn-glycero-3-phosphoglycerol (n-C14:1) + Phosphatidylglycerol (ditetradec-7-enoyl, n-C14:1) => acyl phosphatidylglycerol (n-C14:1) + Glycerophosphoglycerol  (cytosol)
   Genes: pldB [b3825]

34. Phosphatidylserine syntase (n-C14:1), EC 2.7.8.8
   CDP-1,2-ditetradec-7-enoylglycerol + L-Serine => CMP + H+ + phosphatidylserine (ditetradec-7-enoyl, n-C14:1)  (cytosol)
   Genes: pssA [b2585]

35. Phosphatidylserine decarboxylase (n-C14:1), EC 4.1.1.65
   H+ + phosphatidylserine (ditetradec-7-enoyl, n-C14:1) => CO2 + phosphatidylethanolamine (ditetradec-7-enoyl, n-C14:1)  (cytosol)
   Genes: psd [b4160]

36. glycerol-3-phosphate acyltransferase (C16:0), EC 2.3.1.15
   Glycerol 3-phosphate + Palmitoyl-ACP (n-C16:0ACP) => 1-hexadecanoyl-sn-glycerol 3-phosphate + acyl carrier protein  (cytosol)
   Genes: plsB [b4041]

37. _1-hexadecanoyl-sn-glycerol 3-phosphate O-acyltransferase (n-C16:0), EC 2.3.1.51
   1-hexadecanoyl-sn-glycerol 3-phosphate + Palmitoyl-ACP (n-C16:0ACP) => acyl carrier protein + 1,2-dihexadecanoyl-sn-glycerol 3-phosphate  (cytosol)
   Genes: plsC [b3018]

38. CDP-diacylglycerol synthetase (n-C16:0), EC 2.7.7.41
   CTP + H+ + 1,2-dihexadecanoyl-sn-glycerol 3-phosphate => CDP-1,2-dihexadecanoylglycerol + Diphosphate  (cytosol)
   Genes: cdsA [b0175]

39. CDP-Diacylglycerol pyrophostatase (n-C16:0), EC 3.6.1.26
   CDP-1,2-dihexadecanoylglycerol + H2O => CMP + 2 H+ + 1,2-dihexadecanoyl-sn-glycerol 3-phosphate  (cytosol)
   Genes: cdh [b3918]

40. Phosphatidate phosphatase (n-C16:0), EC 3.1.3.4
   H2O + 1,2-dihexadecanoyl-sn-glycerol 3-phosphate => 1,2-Diacyl-sn-glycerol (dihexadecanoyl, n-C16:0) + Phosphate  (cytosol)
   Genes: pgpB [b1278]

41. diacylglycerol kinase (n-C16:0), EC 2.7.1.107
   1,2-Diacyl-sn-glycerol (dihexadecanoyl, n-C16:0) + ATP => ADP + H+ + 1,2-dihexadecanoyl-sn-glycerol 3-phosphate  (cytosol)
   Genes: dgkA [b4042]

42. Phosphatidylglycerol synthase (n-C16:0), EC 2.7.8.5
   CDP-1,2-dihexadecanoylglycerol + Glycerol 3-phosphate => CMP + H+ + Phosphatidylglycerophosphate (dihexadecanoyl, n-C16:0)  (cytosol)
   Genes: pgsA [b1912]

43. phosphatidylglycerol phosphate phosphatase (n-C16:0), EC 3.1.3.27
   H2O + Phosphatidylglycerophosphate (dihexadecanoyl, n-C16:0) => Phosphatidylglycerol (dihexadecanoyl, n-C16:0) + Phosphate  (cytosol)
   Genes: (pgpA [b0418]) or (pgpB [b1278])

44. Lysophospholipase L2 (acyltransferase, 2-acyl-glycerophosphoethanolamine, n-C16:0)
   2-Acyl-sn-glycero-3-phosphoethanolamine (n-C16:0) + Phosphatidylglycerol (dihexadecanoyl, n-C16:0) => acyl phosphatidylglycerol (n-C16:0) + sn-Glycero-3-phosphoethanolamine  (cytosol)
   Genes: pldB [b3825]

45. Lysophospholipase L2 (acyltransferase, 2-acyl-glycerophosphoglycerol, n-C16:0)
   2-Acyl-sn-glycero-3-phosphoglycerol (n-C16:0) + Phosphatidylglycerol (dihexadecanoyl, n-C16:0) => acyl phosphatidylglycerol (n-C16:0) + Glycerophosphoglycerol  (cytosol)
   Genes: pldB [b3825]

46. Phosphatidylserine syntase (n-C16:0), EC 2.7.8.8
   CDP-1,2-dihexadecanoylglycerol + L-Serine => CMP + H+ + phosphatidylserine (dihexadecanoyl, n-C16:0)  (cytosol)
   Genes: pssA [b2585]

47. Phosphatidylserine decarboxylase (n-C16:0), EC 4.1.1.65
   H+ + phosphatidylserine (dihexadecanoyl, n-C16:0) => CO2 + phosphatidylethanolamine (dihexadecanoyl, n-C16:0)  (cytosol)
   Genes: psd [b4160]

48. glycerol-3-phosphate acyltransferase (C16:1), EC 2.3.1.15
   Glycerol 3-phosphate + cis-hexadec-9-enoyl-[acyl-carrier protein] (n-C16:1) => 1-hexadec-9-enoyl-sn-glycerol 3-phosphate + acyl carrier protein  (cytosol)
   Genes: plsB [b4041]

49. _1-hexadec-7-enoyl-sn-glycerol 3-phosphate O-acyltransferase (n-C16:1), EC 2.3.1.51
   1-hexadec-9-enoyl-sn-glycerol 3-phosphate + cis-hexadec-9-enoyl-[acyl-carrier protein] (n-C16:1) => acyl carrier protein + 1,2-dihexadec-9-enoyl-sn-glycerol 3-phosphate  (cytosol)
   Genes: plsC [b3018]

50. CDP-diacylglycerol synthetase (n-C16:1), EC 2.7.7.41
   CTP + H+ + 1,2-dihexadec-9-enoyl-sn-glycerol 3-phosphate => CDP-1,2-dihexadec-9-enoylglycerol + Diphosphate  (cytosol)
   Genes: cdsA [b0175]

51. CDP-Diacylglycerol pyrophostatase (n-C16:1), EC 3.6.1.26
   CDP-1,2-dihexadec-9-enoylglycerol + H2O => CMP + 2 H+ + 1,2-dihexadec-9-enoyl-sn-glycerol 3-phosphate  (cytosol)
   Genes: cdh [b3918]

52. Phosphatidate phosphatase (n-C16:1), EC 3.1.3.4
   H2O + 1,2-dihexadec-9-enoyl-sn-glycerol 3-phosphate => 1,2-Diacyl-sn-glycerol (dihexadec-9-enoyl, n-C16:1) + Phosphate  (cytosol)
   Genes: pgpB [b1278]

53. diacylglycerol kinase (n-C16:1), EC 2.7.1.107
   1,2-Diacyl-sn-glycerol (dihexadec-9-enoyl, n-C16:1) + ATP => ADP + H+ + 1,2-dihexadec-9-enoyl-sn-glycerol 3-phosphate  (cytosol)
   Genes: dgkA [b4042]

54. Phosphatidylglycerol synthase (n-C16:1), EC 2.7.8.5
   CDP-1,2-dihexadec-9-enoylglycerol + Glycerol 3-phosphate => CMP + H+ + Phosphatidylglycerophosphate (dihexadec-9-enoyl, n-C16:1)  (cytosol)
   Genes: pgsA [b1912]

55. phosphatidylglycerol phosphate phosphatase (n-C16:1), EC 3.1.3.27
   H2O + Phosphatidylglycerophosphate (dihexadec-9-enoyl, n-C16:1) => Phosphatidylglycerol (dihexadec-9-enoyl, n-C16:1) + Phosphate  (cytosol)
   Genes: (pgpB [b1278]) or (pgpA [b0418])

56. cyclopropane fatty acid synthase (Phosphatidylglycerol, n-C16:0), EC 2.1.1.79
   2 S-Adenosyl-L-methionine + Phosphatidylglycerol (dihexadec-9-enoyl, n-C16:1) => 2 S-Adenosyl-L-homocysteine + cyclopropane phosphatidylglycerol (dihexadec-9,10-cyclo-anoyl, n-C16:0 cyclo) + 2 H+  (cytosol)
   Genes: cfa [b1661]

57. Lysophospholipase L2 (acyltransferase, 2-acyl-glycerophosphoethanolamine, n-C16:1)
   2-Acyl-sn-glycero-3-phosphoethanolamine (n-C16:1) + Phosphatidylglycerol (dihexadec-9-enoyl, n-C16:1) => acyl phosphatidylglycerol (n-C16:1) + sn-Glycero-3-phosphoethanolamine  (cytosol)
   Genes: pldB [b3825]

58. Lysophospholipase L2 (acyltransferase, 2-acyl-glycerophosphoglycerol, n-C16:1)
   2-Acyl-sn-glycero-3-phosphoglycerol (n-C16:1) + Phosphatidylglycerol (dihexadec-9-enoyl, n-C16:1) => acyl phosphatidylglycerol (n-C16:1) + Glycerophosphoglycerol  (cytosol)
   Genes: pldB [b3825]

59. Phosphatidylserine syntase (n-C16:1), EC 2.7.8.8
   CDP-1,2-dihexadec-9-enoylglycerol + L-Serine => CMP + H+ + phosphatidylserine (dihexadec-9-enoyl, n-C16:1)  (cytosol)
   Genes: pssA [b2585]

60. Phosphatidylserine decarboxylase (n-C16:1), EC 4.1.1.65
   H+ + phosphatidylserine (dihexadec-9-enoyl, n-C16:1) => CO2 + phosphatidylethanolamine (dihexadec-9enoyl, n-C16:1)  (cytosol)
   Genes: psd [b4160]

61. cyclopropane fatty acid synthase (Phosphatidylethanolamine, n-C16:0), EC 2.1.1.79
   2 S-Adenosyl-L-methionine + phosphatidylethanolamine (dihexadec-9enoyl, n-C16:1) => 2 S-Adenosyl-L-homocysteine + cyclopropane phosphatidylethanolamine (dihexadec-9,10-cyclo-anoyl, n-C16:0 cyclo) + 2 H+  (cytosol)
   Genes: cfa [b1661]

62. glycerol-3-phosphate acyltransferase (C18:0), EC 2.3.1.15
   Glycerol 3-phosphate + Octadecanoyl-ACP (n-C18:0ACP) => 1-octadecanoyl-sn-glycerol 3-phosphate + acyl carrier protein  (cytosol)
   Genes: plsB [b4041]

63. _1-octadecanoyl-sn-glycerol 3-phosphate O-acyltransferase (n-C18:0), EC 2.3.1.51
   1-octadecanoyl-sn-glycerol 3-phosphate + Octadecanoyl-ACP (n-C18:0ACP) => acyl carrier protein + 1,2-dioctadecanoyl-sn-glycerol 3-phosphate  (cytosol)
   Genes: plsC [b3018]

64. CDP-diacylglycerol synthetase (n-C18:0), EC 2.7.7.41
   CTP + H+ + 1,2-dioctadecanoyl-sn-glycerol 3-phosphate => CDP-1,2-dioctadecanoylglycerol + Diphosphate  (cytosol)
   Genes: cdsA [b0175]

65. CDP-Diacylglycerol pyrophostatase (n-C18:0), EC 3.6.1.26
   CDP-1,2-dioctadecanoylglycerol + H2O => CMP + 2 H+ + 1,2-dioctadecanoyl-sn-glycerol 3-phosphate  (cytosol)
   Genes: cdh [b3918]

66. Phosphatidate phosphatase (n-C18:0), EC 3.1.3.4
   H2O + 1,2-dioctadecanoyl-sn-glycerol 3-phosphate => 1,2-Diacyl-sn-glycerol (dioctadecanoyl, n-C18:0) + Phosphate  (cytosol)
   Genes: pgpB [b1278]

67. diacylglycerol kinase (n-C18:0), EC 2.7.1.107
   1,2-Diacyl-sn-glycerol (dioctadecanoyl, n-C18:0) + ATP => ADP + H+ + 1,2-dioctadecanoyl-sn-glycerol 3-phosphate  (cytosol)
   Genes: dgkA [b4042]

68. Phosphatidylglycerol synthase (n-C18:0), EC 2.7.8.5
   CDP-1,2-dioctadecanoylglycerol + Glycerol 3-phosphate => CMP + H+ + Phosphatidylglycerophosphate (dioctadecanoyl, n-C18:0)  (cytosol)
   Genes: pgsA [b1912]

69. phosphatidylglycerol phosphate phosphatase (n-C18:0), EC 3.1.3.27
   H2O + Phosphatidylglycerophosphate (dioctadecanoyl, n-C18:0) => Phosphatidylglycerol (dioctadecanoyl, n-C18:0) + Phosphate  (cytosol)
   Genes: (pgpB [b1278]) or (pgpA [b0418])

70. Lysophospholipase L2 (acyltransferase, 2-acyl-glycerophosphoethanolamine, n-C18:0)
   2-Acyl-sn-glycero-3-phosphoethanolamine (n-C18:0) + Phosphatidylglycerol (dioctadecanoyl, n-C18:0) => acyl phosphatidylglycerol (n-C18:0) + sn-Glycero-3-phosphoethanolamine  (cytosol)
   Genes: pldB [b3825]

71. Lysophospholipase L2 (acyltransferase, 2-acyl-glycerophosphoglycerol, n-C18:0)
   2-Acyl-sn-glycero-3-phosphoglycerol (n-C18:0) + Phosphatidylglycerol (dioctadecanoyl, n-C18:0) => acyl phosphatidylglycerol (n-C18:0) + Glycerophosphoglycerol  (cytosol)
   Genes: pldB [b3825]

72. Phosphatidylserine syntase (n-C18:0), EC 2.7.8.8
   CDP-1,2-dioctadecanoylglycerol + L-Serine => CMP + H+ + phosphatidylserine (dioctadecanoyl, n-C18:0)  (cytosol)
   Genes: pssA [b2585]

73. Phosphatidylserine decarboxylase (n-C18:0), EC 4.1.1.65
   H+ + phosphatidylserine (dioctadecanoyl, n-C18:0) => CO2 + phosphatidylethanolamine (dioctadecanoyl, n-C18:0)  (cytosol)
   Genes: psd [b4160]

74. glycerol-3-phosphate acyltransferase (C18:1), EC 2.3.1.15
   Glycerol 3-phosphate + cis-octadec-11-enoyl-[acyl-carrier protein] (n-C18:1) => 1-octadec-11-enoyl-sn-glycerol 3-phosphate + acyl carrier protein  (cytosol)
   Genes: plsB [b4041]

75. _1-octadec-7-enoyl-sn-glycerol 3-phosphate O-acyltransferase (n-C18:1), EC 2.3.1.51
   1-octadec-11-enoyl-sn-glycerol 3-phosphate + cis-octadec-11-enoyl-[acyl-carrier protein] (n-C18:1) => acyl carrier protein + 1,2-dioctadec-11-enoyl-sn-glycerol 3-phosphate  (cytosol)
   Genes: plsC [b3018]

76. CDP-diacylglycerol synthetase (n-C18:1), EC 2.7.7.41
   CTP + H+ + 1,2-dioctadec-11-enoyl-sn-glycerol 3-phosphate => CDP-1,2-dioctadec-11-enoylglycerol + Diphosphate  (cytosol)
   Genes: cdsA [b0175]

77. CDP-Diacylglycerol pyrophostatase (n-C18:1), EC 3.6.1.26
   CDP-1,2-dioctadec-11-enoylglycerol + H2O => CMP + 2 H+ + 1,2-dioctadec-11-enoyl-sn-glycerol 3-phosphate  (cytosol)
   Genes: cdh [b3918]

78. Phosphatidate phosphatase (n-C18:1), EC 3.1.3.4
   H2O + 1,2-dioctadec-11-enoyl-sn-glycerol 3-phosphate => 1,2-Diacyl-sn-glycerol (dioctadec-11-enoyl, n-C18:1) + Phosphate  (cytosol)
   Genes: pgpB [b1278]

79. diacylglycerol kinase (n-C18:1), EC 2.7.1.107
   1,2-Diacyl-sn-glycerol (dioctadec-11-enoyl, n-C18:1) + ATP => ADP + H+ + 1,2-dioctadec-11-enoyl-sn-glycerol 3-phosphate  (cytosol)
   Genes: dgkA [b4042]

80. Phosphatidylglycerol synthase (n-C18:1), EC 2.7.8.5
   CDP-1,2-dioctadec-11-enoylglycerol + Glycerol 3-phosphate => CMP + H+ + Phosphatidylglycerophosphate (dioctadec-11-enoyl, n-C18:1)  (cytosol)
   Genes: pgsA [b1912]

81. phosphatidylglycerol phosphate phosphatase (n-C18:1), EC 3.1.3.27
   H2O + Phosphatidylglycerophosphate (dioctadec-11-enoyl, n-C18:1) => Phosphatidylglycerol (dioctadec-11-enoyl, n-C18:1) + Phosphate  (cytosol)
   Genes: (pgpB [b1278]) or (pgpA [b0418])

82. cyclopropane fatty acid synthase (Phosphatidylglycerol, n-C18:0), EC 2.1.1.79
   2 S-Adenosyl-L-methionine + Phosphatidylglycerol (dioctadec-11-enoyl, n-C18:1) => 2 S-Adenosyl-L-homocysteine + cyclopropane phosphatidylglycerol (dioctadec-11,12-cyclo-anoyl, n-C18:0 cyclo) + 2 H+  (cytosol)
   Genes: cfa [b1661]

83. Lysophospholipase L2 (acyltransferase, 2-acyl-glycerophosphoethanolamine, n-C18:1)
   2-Acyl-sn-glycero-3-phosphoethanolamine (n-C18:1) + Phosphatidylglycerol (dioctadec-11-enoyl, n-C18:1) => acyl phosphatidylglycerol (n-C18:1) + sn-Glycero-3-phosphoethanolamine  (cytosol)
   Genes: pldB [b3825]

84. Lysophospholipase L2 (acyltransferase, 2-acyl-glycerophosphoglycerol, n-C18:1)
   2-Acyl-sn-glycero-3-phosphoglycerol (n-C18:1) + Phosphatidylglycerol (dioctadec-11-enoyl, n-C18:1) => acyl phosphatidylglycerol (n-C18:1) + Glycerophosphoglycerol  (cytosol)
   Genes: pldB [b3825]

85. Phosphatidylserine syntase (n-C18:1), EC 2.7.8.8
   CDP-1,2-dioctadec-11-enoylglycerol + L-Serine => CMP + H+ + phosphatidylserine (dioctadec-11-enoyl, n-C18:1)  (cytosol)
   Genes: pssA [b2585]

86. Phosphatidylserine decarboxylase (n-C18:1), EC 4.1.1.65
   H+ + phosphatidylserine (dioctadec-11-enoyl, n-C18:1) => CO2 + phosphatidylethanolamine (dioctadec-11-enoyl, n-C18:1)  (cytosol)
   Genes: psd [b4160]

87. cyclopropane fatty acid synthase (Phosphatidylethanolamine, n-C18:0), EC 2.1.1.79
   2 S-Adenosyl-L-methionine + phosphatidylethanolamine (dioctadec-11-enoyl, n-C18:1) => 2 S-Adenosyl-L-homocysteine + cyclopropane phosphatidylethanolamine (dioctadec-11,12-cyclo-anoyl, n-C18:0 cyclo) + 2 H+  (cytosol)
   Genes: cfa [b1661]

88. Phosphatidylserine syntase (n-C14:0), EC 2.7.8.8
   CDP-1,2-ditetradecanoylglycerol + L-Serine => CMP + H+ + phosphatidylserine (ditetradecanoyl, n-C14:0)  (cytosol)
   Genes: pssA [b2585]

89. Phosphatidylserine decarboxylase (n-C14:0), EC 4.1.1.65
   H+ + phosphatidylserine (ditetradecanoyl, n-C14:0) => CO2 + phosphatidylethanolamine (ditetradecanoyl, n-C14:0)  (cytosol)
   Genes: psd [b4160]

90. Lysophospholipase L2 (acyltransferase, 2-acyl-glycerophosphoglycerol, n-C12:0)
   2-Acyl-sn-glycero-3-phosphoglycerol (n-C12:0) + Phosphatidylglycerol (didodecanoyl, n-C12:0) => acyl phosphatidylglycerol (n-C12:0) + Glycerophosphoglycerol  (cytosol)
   Genes: pldB [b3825]

91. Phosphatidylserine syntase (n-C12:0), EC 2.7.8.8
   CDP-1,2-didodecanoylglycerol + L-Serine => CMP + H+ + phosphatidylserine (didodecanoyl, n-C12:0)  (cytosol)
   Genes: pssA [b2585]

92. Phosphatidylserine decarboxylase (n-C12:0), EC 4.1.1.65
   H+ + phosphatidylserine (didodecanoyl, n-C12:0) => CO2 + phosphatidylethanolamine (didodecanoyl, n-C12:0)  (cytosol)
   Genes: psd [b4160]

93. Glycerophosphodiester phosphodiesterase (Glycerophosphocholine), EC 3.1.4.46
   sn-Glycero-3-phosphocholine + H2O => Choline + Glycerol 3-phosphate + H+  (periplasm)
   Genes: glpQ [b2239]

94. Glycerophosphodiester phosphodiesterase (Glycerophosphoserine), EC 3.1.4.46
   Glycerophosphoserine + H2O => Glycerol 3-phosphate + H+ + L-Serine  (cytosol)
   Genes: ugpQ [b3449]

95. Glycerophosphodiester phosphodiesterase (Glycerophosphoserine), EC 3.1.4.46
   Glycerophosphoserine + H2O => Glycerol 3-phosphate + H+ + L-Serine  (periplasm)
   Genes: glpQ [b2239]

96. Glycerophosphodiester phosphodiesterase (Glycerophosphoinositol), EC 3.1.4.46
   sn-Glycero-3-phospho-1-inositol + H2O => Glycerol 3-phosphate + H+ + myo-Inositol  (cytosol)
   Genes: ugpQ [b3449]

97. Glycerophosphodiester phosphodiesterase (Glycerophosphoinositol), EC 3.1.4.46
   sn-Glycero-3-phospho-1-inositol + H2O => Glycerol 3-phosphate + H+ + myo-Inositol  (periplasm)
   Genes: glpQ [b2239]

98. Lysophospholipase L2 (2-acylglycerophosphotidate, n-C12:0), EC 3.1.1.5
   2-dodecanoyl-sn-glycerol 3-phosphate + H2O => Dodecanoate (n-C12:0) + Glycerol 3-phosphate + 2 H+  (cytosol)
   Genes: pldB [b3825]

99. _2-acyl-glycerophospho-ethanolamine acyltransferase (n-C12:0), EC 2.3.1.40
   2-Acyl-sn-glycero-3-phosphoethanolamine (n-C12:0) + ATP + Dodecanoate (n-C12:0) => AMP + phosphatidylethanolamine (didodecanoyl, n-C12:0) + Diphosphate  (cytosol)
   Genes: aas [b2836]

100. _2-acyl-glycerophospho-glycerol acyltransferase (n-C12:0), EC 2.3.1.40
   2-Acyl-sn-glycero-3-phosphoglycerol (n-C12:0) + ATP + Dodecanoate (n-C12:0) => AMP + Phosphatidylglycerol (didodecanoyl, n-C12:0) + Diphosphate  (cytosol)
   Genes: aas [b2836]

101. Lysophospholipase L2 (2-acylglycerophosphotidate, n-C14:0), EC 3.1.1.5
   2-tetradecanoyl-sn-glycerol 3-phosphate + H2O => Glycerol 3-phosphate + 2 H+ + tetradecanoate (n-C14:0)  (cytosol)
   Genes: pldB [b3825]

102. _2-acyl-glycerophospho-ethanolamine acyltransferase (n-C14:0), EC 2.3.1.40
   2-Acyl-sn-glycero-3-phosphoethanolamine (n-C14:0) + ATP + tetradecanoate (n-C14:0) => AMP + phosphatidylethanolamine (ditetradecanoyl, n-C14:0) + Diphosphate  (cytosol)
   Genes: aas [b2836]

103. _2-acyl-glycerophospho-glycerol acyltransferase (n-C14:0), EC 2.3.1.40
   2-Acyl-sn-glycero-3-phosphoglycerol (n-C14:0) + ATP + tetradecanoate (n-C14:0) => AMP + Phosphatidylglycerol (ditetradecanoyl, n-C14:0) + Diphosphate  (cytosol)
   Genes: aas [b2836]

104. Lysophospholipase L2 (2-acylglycerophosphotidate, n-C14:1), EC 3.1.1.5
   2-tetradec-7-enoyl-sn-glycerol 3-phosphate + H2O => Glycerol 3-phosphate + 2 H+ + tetradecenoate (n-C14:1)  (cytosol)
   Genes: pldB [b3825]

105. _2-acyl-glycerophospho-ethanolamine acyltransferase (n-C14:1), EC 2.3.1.40
   2-Acyl-sn-glycero-3-phosphoethanolamine (n-C14:1) + ATP + tetradecenoate (n-C14:1) => AMP + phosphatidylethanolamine (ditetradec-7-enoyl, n-C14:1) + Diphosphate  (cytosol)
   Genes: aas [b2836]

106. _2-acyl-glycerophospho-glycerol acyltransferase (n-C14:1), EC 2.3.1.40
   2-Acyl-sn-glycero-3-phosphoglycerol (n-C14:1) + ATP + tetradecenoate (n-C14:1) => AMP + Phosphatidylglycerol (ditetradec-7-enoyl, n-C14:1) + Diphosphate  (cytosol)
   Genes: aas [b2836]

107. Lysophospholipase L2 (2-acylglycerophosphotidate, n-C16:0), EC 3.1.1.5
   2-hexadecanoyl-sn-glycerol 3-phosphate + H2O => Glycerol 3-phosphate + 2 H+ + Hexadecanoate (n-C16:0)  (cytosol)
   Genes: pldB [b3825]

108. _2-acyl-glycerophospho-ethanolamine acyltransferase (n-C16:0), EC 2.3.1.40
   2-Acyl-sn-glycero-3-phosphoethanolamine (n-C16:0) + ATP + Hexadecanoate (n-C16:0) => AMP + phosphatidylethanolamine (dihexadecanoyl, n-C16:0) + Diphosphate  (cytosol)
   Genes: aas [b2836]

109. _2-acyl-glycerophospho-glycerol acyltransferase (n-C16:0), EC 2.3.1.40
   2-Acyl-sn-glycero-3-phosphoglycerol (n-C16:0) + ATP + Hexadecanoate (n-C16:0) => AMP + Phosphatidylglycerol (dihexadecanoyl, n-C16:0) + Diphosphate  (cytosol)
   Genes: aas [b2836]

110. Lysophospholipase L2 (2-acylglycerophosphotidate, n-C16:1), EC 3.1.1.5
   2-hexadec-9-enoyl-sn-glycerol 3-phosphate + H2O => Glycerol 3-phosphate + 2 H+ + Hexadecenoate (n-C16:1)  (cytosol)
   Genes: pldB [b3825]

111. _2-acyl-glycerophospho-ethanolamine acyltransferase (n-C16:1), EC 2.3.1.40
   2-Acyl-sn-glycero-3-phosphoethanolamine (n-C16:1) + ATP + Hexadecenoate (n-C16:1) => AMP + phosphatidylethanolamine (dihexadec-9enoyl, n-C16:1) + Diphosphate  (cytosol)
   Genes: aas [b2836]

112. _2-acyl-glycerophospho-glycerol acyltransferase (n-C16:1), EC 2.3.1.40
   2-Acyl-sn-glycero-3-phosphoglycerol (n-C16:1) + ATP + Hexadecenoate (n-C16:1) => AMP + Phosphatidylglycerol (dihexadec-9-enoyl, n-C16:1) + Diphosphate  (cytosol)
   Genes: aas [b2836]

113. Lysophospholipase L2 (2-acylglycerophosphotidate, n-C18:0), EC 3.1.1.5
   2-octadecanoyl-sn-glycerol 3-phosphate + H2O => Glycerol 3-phosphate + 2 H+ + octadecanoate (n-C18:0)  (cytosol)
   Genes: pldB [b3825]

114. _2-acyl-glycerophospho-ethanolamine acyltransferase (n-C18:0), EC 2.3.1.40
   2-Acyl-sn-glycero-3-phosphoethanolamine (n-C18:0) + ATP + octadecanoate (n-C18:0) => AMP + phosphatidylethanolamine (dioctadecanoyl, n-C18:0) + Diphosphate  (cytosol)
   Genes: aas [b2836]

115. _2-acyl-glycerophospho-glycerol acyltransferase (n-C18:0), EC 2.3.1.40
   2-Acyl-sn-glycero-3-phosphoglycerol (n-C18:0) + ATP + octadecanoate (n-C18:0) => AMP + Phosphatidylglycerol (dioctadecanoyl, n-C18:0) + Diphosphate  (cytosol)
   Genes: aas [b2836]

Subsystem: Glycerophospholipid Metabolism